Valine, Leucine, and Isoleucine Metabolism in an organism or community that the file does not name
Subsystem of iMK_draft04 (jdtibochab/sensitivityAnalysis), a genome-scale metabolic model of an organism or community that the file does not name. It holds 6 reactions and 24 genes.
The model file names no subsystems; reactions are grouped by the subsystem or pathway that their identifiers have in BiGG, VMH, KEGG or MetaCyc, so a group may be only a fragment of its pathway.

1. Isoleucyl tRNA synthetase  mitochondrial (ILETRSm), EC 6.1.1.5
   ATP C10H12N5O13P3 + L-Isoleucine + TRNA(Ile) => AMP C10H12N5O7P + Diphosphate + L-Isoleucyl-tRNA(Ile)  (mitochondria)
   Genes: CylT004453-RA or CylT004826-RA or CylT013469-RA or CylT016954-RA or CylT016956-RA or CylT018684-RA

2. 2 isopropylmalate synthase  mitochondrial (IPPSm), EC 2.3.3.13
   3-Methyl-2-oxobutanoate + Acetyl-CoA + H2O => CoA + H+ + 3-Carboxy-3-hydroxy-4-methylpentanoate  (mitochondria)
   Genes: CylT000624-RA or CylT004811-RA or CylT007899-RA or CylT012432-RA or CylT013466-RA

3. Leucine transaminase (irreversible) (LEUTAi), EC 2.6.1.42, 2.6.1.6, 2.6.1.67
   4-Methyl-2-oxopentanoate + L-Glutamate => 2-Oxoglutarate + L-Leucine  (cytosol)
   Genes: CylT004173-RA or CylT005265-RA or CylT014786-RA or CylT020738-RA

4. Methylmalonyl-CoA decarboxylase, mitochondrial (MMCDm), EC 4.1.1.41, 4.1.1.9
   (S)-Methylmalonyl-CoA + H+ => CO2 + Propanoyl-CoA  (mitochondria)
   Genes: CylT001382-RA

5. Methylmalonyl-CoA decarboxylase, peroxisomal (MMCDp), EC 4.1.1.41, 4.1.1.9
   H+ + (S)-Methylmalonyl-CoA => CO2 + Propanoyl-CoA  (peroxisome/glyoxysome)
   Genes: CylT001382-RA

6. Propionyl-CoA carboxylase (PPCOAC), EC 6.4.1.3
   ATP C10H12N5O13P3 + Bicarbonate + Propanoyl-CoA => ADP C10H12N5O10P2 + H+ + Phosphate + (S)-Methylmalonyl-CoA  (cytosol)
   Genes: CylT004463-RA or CylT007546-RA or CylT007547-RA or CylT008775-RA or CylT011213-RA or CylT011214-RA or CylT013801-RA or CylT018449-RA